Vitamin B6 metabolism in Escherichia coli 99 0672
Subsystem of AGORA2 Escherichia coli 99 0672, a genome-scale metabolic model of Escherichia coli 99 0672, version 2.01. It holds 15 reactions and 21 genes.

reaction | equation | compartment | EC | gene rule | PMID
E4PD: Erythrose 4-phosphate dehydrogenase | D-Erythrose 4-phosphate + H2O + NAD+ <=> 4-Phospho-D-erythronate + 2 H+ + NADH | cytosol | 1.2.1.72 | (BD83_RS16230 or BD83_RS14310) or (WP_000218480.1 or BD83_RS08045) | -
PERD: Erythronate 4-phosphate (4per) dehydrogenase | 4-Phospho-D-erythronate + NAD+ <=> H+ + NADH + 2-Oxo-3-hydroxy-4-phosphobutanoate | cytosol | 1.1.1.290 | 1005421.3.3059_3.peg | -
OHPBAT: O-Phospho-4-hydroxy-L-threonine:2-oxoglutarate aminotransferase | L-glutamate + 2-Oxo-3-hydroxy-4-phosphobutanoate <=> 2-Oxoglutarate + O-Phospho-4-hydroxy-L-threonine | cytosol | 2.6.1.52 | 1005421.3.1051.peg | -
4HTHRS: 4-Hydroxy-L-threonine synthase | H2O + O-Phospho-4-hydroxy-L-threonine => 4-Hydroxy-L-threonine + phosphate | cytosol | 4.2.3.1 | WP_000781063.1 or BD83_RS00375 | -
PHTHRDH: NAD-dependent threonine 4-phosphate dehydrogenase | NAD+ + O-Phospho-4-hydroxy-L-threonine <=> 2-Amino-3-oxo-4-phosphonooxybutyrate + H+ + NADH | cytosol | 1.1.1.262 | 1005421.3.41_6.peg | -
AMOPBHL: 4-hydroxythreonine-4-phosphate dehydrogenase | 2-Amino-3-oxo-4-phosphonooxybutyrate + H+ => 3-Amino-2-oxopropyl phosphate + CO2 | cytosol | 1.1.1.262 | BD83_RS25020 or WP_000241259.1 | -
PDX5PSYN: pyridoxine 5-phosphate synthase | 3-Amino-2-oxopropyl phosphate + 1-deoxy-D-xylulose 5-phosphate => 2 H2O + H+ + Pyridoxine 5-phosphate + phosphate | cytosol | 2.6.99.2 | 1005421.3.3306.peg | -
PDX5PO: Pyridoxine 5-Phosphate Oxidase | O2 + Pyridoxine 5-phosphate => Hydrogen peroxide + Pyridoxal 5-phosphate | cytosol | 1.4.3.5 | 1005421.3.2122.peg | -
PYDXPP: Pyridoxal 5-Phosphate Phosphatase | H2O + Pyridoxal 5-phosphate => phosphate + Pyridoxal | cytosol | 3.1.3.74 | 1005421.3.838_16.peg | -
PYDXK: Pyridoxal Kinase | ATP + Pyridoxal => ADP + H+ + Pyridoxal 5-phosphate | cytosol | 2.7.1.35 | 1005421.3.2120_11.peg or 1005421.3.3158_11.peg | -
PDX5PO2: pyridoxine 5-phosphate oxidase (anaerboic | NAD+ + Pyridoxine 5-phosphate => H+ + NADH + Pyridoxal 5-phosphate | cytosol | 1.4.3.5 | - | -
POTOR: 4-(phosphonooxy)threonine:NAD oxidoreductase | NAD+ + O-Phospho-4-hydroxy-L-threonine <=> 3-Amino-2-oxopropyl phosphate + CO2 + NADH | cytosol | - | BD83_RS25020 or WP_000241259.1 | -
PYDAMK: Pyridoxamine Kinase | ATP + Pyridoxamine => ADP + H+ + Pyridoxamine 5-phosphate | cytosol | 2.7.1.35 | (BD83_RS10375 or BD83_RS15020) or (BD83_RS00380 or WP_000241671.1) | -
PYAM5POr: Pyridoxamine 5-Phosphate Oxidase | H2O + O2 + Pyridoxamine 5-phosphate => Hydrogen peroxide + Ammonium + Pyridoxal 5-phosphate | cytosol | 1.4.3.5 | BD83_RS15010 | -
PYDXNK: Pyridoxine Kinase | ATP + Pyridoxine => ADP + H+ + Pyridoxine 5-phosphate | cytosol | 2.7.1.35 | (BD83_RS15020 or BD83_RS10375) or (WP_000241671.1 or BD83_RS00380) | -